Path2Models BMID000000140935: Steroid hormone biosynthesis
Organism: Oceanobacillus iheyensis (strain DSM 14371 / JCM 11309 / KCTC 3954 / HTE831)
4 reactions and 2 genes.
The model assigns no subsystems; reactions are grouped by the KEGG pathway of their KEGG reaction, so a group may be only a fragment of its pathway. Arrows are two-way because the pipeline did not curate directions.

- H(+) + NADH(2-) + 17alpha-hydroxyprogesterone <-> 17alpha-hydroxypregnenolone + NAD(+) in the intracellular. 17alpha-Hydroxypregnenolone:NAD+ 3-oxidoreductase (EC 1.1.1.145, 5.3.3.1), encoded by OB0288.
- H(+) + NADH(2-) + androstenedione <-> dehydroepiandrosterone + NAD(+) in the intracellular. 3beta-Hydroxyandrost-5-en-17-one:NAD+ 3-oxidoreductase/delta5-delta-4 isomerase (EC 1.1.1.145, 5.3.3.1), encoded by OB0288.
- H(+) + NADH(2-) + progesterone <-> pregnenolone + NAD(+) in the intracellular. Pregnenolone:NAD+ 3-oxidoreductase (EC 1.1.1.145, 1.1.1.51, 5.3.3.1), encoded by OB0288.
- H(+) + NADH(2-) + 3beta-hydroxy-5beta-pregnan-20-one <-> Pregnanediol + NAD(+) in the intracellular. Pregnanediol:NAD+ oxidoreductase (EC 1.1.1.53), encoded by OB0329.

Genes: OB0288, OB0329